Organism: Caenorhabditis elegans
Category: Metabolic

Summary:
A triglyceride (TG, triacylglycerol, TAG, or triacylglyceride) is an ester derived from glycerol and three fatty acids. Triglycerides are the main constituents of body fat in humans and other animals, as well as vegetable fat (Wikipedia). De novo biosynthesis of triglycerides is also known as the phosphatidic acid pathway. All membrane-localized enzymes are coloured dark green in the image. First, dihydroxyacetone phosphate (or glycerone phosphate) from glycolysis is used by the cytoplasmic enzyme glycerol-3-phosphate dehydrogenase [NAD(+)] to synthesize sn-glycerol 3-phosphate. Second, the mitochondrial outer membrane enzyme glycerol-3-phosphate acyltransferase esterifies an acyl-group to the sn-1 position of sn-glycerol 3-phosphate to form 1-acyl-sn-glycerol 3-phosphate (lysophosphatidic acid or LPA). The next three steps are localized to the endoplasmic reticulum membrane. The enzyme 1-acyl-sn-glycerol-3-phosphate acyltransferase converts LPA into phosphatidic acid (1,2-diacyl-sn-glycerol 3-phosphate) by esterifying an acyl-group to the sn-2 position of the glycerol backbone. Next, phosphatidate phosphatase catalyzes the conversion of phosphatidic acid into diacylglycerol. Last, the enzyme diacylglycerol O-acyltransferase synthesizes triacylglycerol from diacylglycerol and a fatty acyl-CoA.

Reactions and transport:
1. NADH + Dihydroxyacetone phosphate + Hydrogen Ion => NAD + Glycerol 3-phosphate; catalyst: Glycerol-3-phosphate dehydrogenase [NAD(+)], cytoplasmic (gpdh-2)
2. Glycerol 3-phosphate + cis-Vaccenoyl-CoA => Coenzyme A + LPA(18:1(11Z)/0:0); catalyst: Probable glycerol-3-phosphate acyltransferase, mitochondrial (acl-6)
3. Transport: LPA(18:1(11Z)/0:0) [Mitochondrial Outer Membrane] => LPA(18:1(11Z)/0:0) [Endoplasmic Reticulum Membrane]
4. gamma-Linolenoyl-CoA + LPA(18:1(11Z)/0:0) => Coenzyme A + PA(18:1(11Z)/18:3(6Z,9Z,12Z)); catalyst: Putative 1-acyl-sn-glycerol-3-phosphate acyltransferase acl-1 (acl-1)
5. PA(18:1(11Z)/18:3(6Z,9Z,12Z)) + Water => DG(18:1(11Z)/18:3(6Z,9Z,12Z)/0:0) + Phosphate; catalyst: LiPIN (Mammalian lipodystrophy associated) homolog (lpin-1)
6. Arachidonyl-CoA + DG(18:1(11Z)/18:3(6Z,9Z,12Z)/0:0) => Coenzyme A + TG(18:1(11Z)/18:3(6Z,9Z,12Z)/20:4(5Z,8Z,11Z,14Z)); catalyst: O-acyltransferase (mboa-2)

Linked pathways:
Glycolysis via Dihydroxyacetone phosphate

Proteins:
Probable glycerol-3-phosphate dehydrogenase 2 (gpdh-2, P34517); O-acyltransferase (mboa-2, Q9NCE1); LiPIN (Mammalian lipodystrophy associated) homolog (lpin-1, Q9XXT5); Putative 1-acyl-sn-glycerol-3-phosphate acyltransferase acl-1 (acl-1, Q93841); Probable glycerol-3-phosphate acyltransferase, mitochondrial (acl-6, Q22949)

Metabolites:
Arachidonyl-CoA; Coenzyme A; DG(18:1(11Z)/18:3(6Z,9Z,12Z)/0:0); Dihydroxyacetone phosphate; Glycerol 3-phosphate; Hydrogen Ion; LPA(18:1(11Z)/0:0); NAD; NADH; PA(18:1(11Z)/18:3(6Z,9Z,12Z)); Phosphate; TG(18:1(11Z)/18:3(6Z,9Z,12Z)/20:4(5Z,8Z,11Z,14Z)); Water; cis-Vaccenoyl-CoA; gamma-Linolenoyl-CoA

Pathway: De Novo Triacylglycerol Biosynthesis TG(18:1(11Z)/18:3(6Z,9Z,12Z)/20:4(5Z,8Z,11Z,14Z)) (SMP0086208, PW087227)